One subsystem of Path2Models BMID000000142064, a genome-scale metabolic model of Streptococcus salivarius (strain JIM8777): 14 reactions and 8 genes.
The model assigns no subsystems; reactions are grouped by the KEGG pathway of their KEGG reaction, so a group may be only a fragment of its pathway. Arrows are two-way because the pipeline did not curate directions.

1. alpha-D-Glucose 1-phosphate 1,6-phosphomutase, EC 5.4.2.10, 5.4.2.2, 5.4.2.5, 5.4.2.6, 5.4.2.8
   alpha-D-glucose 6-phosphate(2-) ⇌ alpha-D-glucose 1-phosphate(2-)  (intracellular)
   Genes: SALIVA_RS06085 [SALIVA_1246]

2. UTP:alpha-D-glucose-1-phosphate uridylyltransferase, EC 2.7.7.9
   H(+) + diphosphate(3-) + UDP-D-glucose(2-) ⇌ H(+) + UTP (3-) + alpha-D-glucose 1-phosphate(2-)  (intracellular)
   Genes: galU [SALIVA_1903]

3. UDP-glucose:alpha-D-galactose-1-phosphate uridylyltransferase, EC 2.7.7.12
   alpha-D-galactose 1-phosphate(2-) + UDP-D-glucose(2-) ⇌ alpha-D-glucose 1-phosphate(2-) + UDP-alpha-D-galactose  (intracellular)
   Genes: galT [SALIVA_1403]

4. UDP-glucose 4-epimerase, EC 5.1.3.2
   UDP-D-glucose(2-) ⇌ UDP-alpha-D-galactose  (intracellular)
   Genes: galE [SALIVA_0976] or galE [SALIVA_1402]

5. UTP:alpha-D-galactose-1-phosphate uridylyltransferase, EC 2.7.7.10
   H(+) + diphosphate(3-) + UDP-alpha-D-galactose ⇌ H(+) + UTP (3-) + alpha-D-galactose 1-phosphate(2-)  (intracellular)
   Genes: galT [SALIVA_1403]

6. ATP:D-galactose 1-phosphotransferase, EC 2.7.1.6
   H(+) + alpha-D-galactose 1-phosphate(2-) + ADP ⇌ ATP + D-galactopyranose  (intracellular)
   Genes: SALIVA_RS06865 [SALIVA_1404]

7. UTP:D-Tagatose 6-phosphate 1-phosphotransferase, EC 2.7.1.11
   2 H(+) + D-tagatose 1,6-bisphosphate + UDP ⇌ UTP (3-) + D-tagatofuranose 6-phosphate(2-)  (intracellular)
   Genes: pfkA [SALIVA_0891]

8. ATP:D-tagatose-6-phosphate 1-phosphotransferase, EC 2.7.1.11, 2.7.1.144, 2.7.1.145, 2.7.1.56
   H(+) + D-tagatose 1,6-bisphosphate + ADP ⇌ ATP + D-tagatofuranose 6-phosphate(2-)  (intracellular)
   Genes: pfkA [SALIVA_0891]

9. CTP:D-Tagatose 6-phosphate 1-phosphotransferase, EC 2.7.1.11
   2 H(+) + D-tagatose 1,6-bisphosphate + CDP ⇌ CTP(3-) + D-tagatofuranose 6-phosphate(2-)  (intracellular)
   Genes: pfkA [SALIVA_0891]

10. ITP:D-Tagatose 6-phosphate 1-phosphotransferase, EC 2.7.1.11
   2 H(+) + D-tagatose 1,6-bisphosphate + IDP ⇌ ITP(3-) + D-tagatofuranose 6-phosphate(2-)  (intracellular)
   Genes: pfkA [SALIVA_0891]

11. ATP:alpha-D-glucose 6-phosphotransferase, EC 2.7.1.1, 2.7.1.2
   H(+) + alpha-D-glucose 6-phosphate(2-) + ADP ⇌ ATP + alpha-D-glucose  (intracellular)
   Genes: SALIVA_RS03820 [SALIVA_0781]

12. alpha-D-Glucose 6-phosphate phosphohydrolase, EC 3.1.3.9
   H2O + alpha-D-glucose 6-phosphate(2-) ⇌ phosphate + alpha-D-glucose  (intracellular)
   Genes: SALIVA_RS03820 [SALIVA_0781]

13. Stachyose fructohydrolase, EC 3.2.1.26
   stachyose + H2O ⇌ beta-D-fructofuranose + manninotriose  (intracellular)
   Genes: SALIVA_RS08825 [SALIVA_1805]

14. Raffinose fructohydrolase, EC 3.2.1.26
   H2O + raffinose ⇌ melibiose + beta-D-fructofuranose  (intracellular)
   Genes: SALIVA_RS08825 [SALIVA_1805]

Subsystem: Galactose metabolism